AGORA2 Campylobacter coli H8: Vitamin B6 metabolism
Organism: Campylobacter coli H8
14 reactions and 10 genes.

1. Erythrose 4-phosphate dehydrogenase, EC 1.2.1.72
   D-Erythrose 4-phosphate + H2O + NAD+ ⇌ 4-Phospho-D-erythronate + 2 H+ + NADH  (cytosol)

2. Erythronate 4-phosphate (4per) dehydrogenase, EC 1.1.1.290
   4-Phospho-D-erythronate + NAD+ ⇌ H+ + NADH + 2-Oxo-3-hydroxy-4-phosphobutanoate  (cytosol)

3. O-Phospho-4-hydroxy-L-threonine:2-oxoglutarate aminotransferase, EC 2.6.1.52
   L-glutamate + 2-Oxo-3-hydroxy-4-phosphobutanoate ⇌ 2-Oxoglutarate + O-Phospho-4-hydroxy-L-threonine  (cytosol)
   Genes: CCO93_RS05340

4. 4-Hydroxy-L-threonine synthase, EC 4.2.3.1
   H2O + O-Phospho-4-hydroxy-L-threonine → 4-Hydroxy-L-threonine + phosphate  (cytosol)
   Genes: WP_002810524.1 or CCO93_RS00640

5. NAD-dependent threonine 4-phosphate dehydrogenase, EC 1.1.1.262
   NAD+ + O-Phospho-4-hydroxy-L-threonine ⇌ 2-Amino-3-oxo-4-phosphonooxybutyrate + H+ + NADH  (cytosol)
   Genes: (CCO93_RS09205 or WP_002826952.1) or (WP_002826952.1 or CCO93_RS09205)

6. 4-hydroxythreonine-4-phosphate dehydrogenase, EC 1.1.1.262
   2-Amino-3-oxo-4-phosphonooxybutyrate + H+ → 3-Amino-2-oxopropyl phosphate + CO2  (cytosol)
   Genes: CCO93_RS09205 or WP_002826952.1

7. pyridoxine 5-phosphate synthase, EC 2.6.99.2
   3-Amino-2-oxopropyl phosphate + 1-deoxy-D-xylulose 5-phosphate → 2 H2O + H+ + Pyridoxine 5-phosphate + phosphate  (cytosol)
   Genes: CCO93_RS09210 or WP_002777477.1

8. Pyridoxine 5-Phosphate Oxidase, EC 1.4.3.5
   O2 + Pyridoxine 5-phosphate → Hydrogen peroxide + Pyridoxal 5-phosphate  (cytosol)
   Genes: FOC43_RS05270 [WP_002778435.1]

9. pyridoxine 5-phosphate oxidase (anaerboic, EC 1.4.3.5
   NAD+ + Pyridoxine 5-phosphate → H+ + NADH + Pyridoxal 5-phosphate  (cytosol)

10. 4-(phosphonooxy)threonine:NAD oxidoreductase
   NAD+ + O-Phospho-4-hydroxy-L-threonine ⇌ 3-Amino-2-oxopropyl phosphate + CO2 + NADH  (cytosol)
   Genes: WP_002826952.1 or CCO93_RS09205

11. Pyridoxamine Kinase, EC 2.7.1.35
   ATP + Pyridoxamine → ADP + H+ + Pyridoxamine 5-phosphate  (cytosol)
   Genes: thrB [WP_002778656.1] or CCO93_RS04405

12. Pyridoxamine 5-Phosphate Oxidase, EC 1.4.3.5
   H2O + O2 + Pyridoxamine 5-phosphate → Hydrogen peroxide + Ammonium + Pyridoxal 5-phosphate  (cytosol)
   Genes: FOC43_RS05270 [WP_002778435.1]

13. Pyridoxal Kinase, EC 2.7.1.35
   ATP + Pyridoxal → ADP + H+ + Pyridoxal 5-phosphate  (cytosol)
   Genes: thrB [WP_002778656.1] or CCO93_RS04405

14. Pyridoxine Kinase, EC 2.7.1.35
   ATP + Pyridoxine → ADP + H+ + Pyridoxine 5-phosphate  (cytosol)
   Genes: thrB [WP_002778656.1] or CCO93_RS04405